Bacterial secretion system - Halobacterium salinarum NRC-34001
KEGG pathway hanr03070
Organism: Halobacterium salinarum NRC-34001 (Prokaryotes > Archaea > Methanobacteriota > Halobacterium)
Projected from a reference pathway through KEGG orthologs, so not all of it need apply to this organism.
Class: Environmental Information Processing > Membrane transport

Genes:
* LJ422_07995: preprotein translocase subunit SecD [K03072]
* LJ422_08000: protein translocase subunit SecF [K03074]
* secY (LJ422_06940): preprotein translocase subunit SecY [K03076]
* ftsY (LJ422_09945): signal recognition particle-docking protein FtsY [K03110]
* LJ422_09935: signal recognition particle protein Srp54 [K03106; EC 3.6.5.4]
* LJ422_03300: twin-arginine translocase TatA/TatE family subunit [K03116]
* tatC (LJ422_09150): Sec-independent protein translocase TatC [K03118]
* LJ422_09155: twin-arginine translocase subunit TatC [K03118]
